One subsystem of 1118059.3 (emmamglass/ProbioticsAndWomensHealth), a genome-scale metabolic model of Kallipyga massiliensis ph2: 52 reactions and 38 genes.
The model file names no subsystems; reactions are grouped by the subsystem or pathway that their identifiers have in BiGG, VMH, KEGG or MetaCyc, so a group may be only a fragment of its pathway.
The model names genes by KEGG entries, such as panc:E2636_11675. These are probably homologs, not this organism's own genes.

1. 5'-Nucleotidase (Dcmp), EC 3.1.3.-, 3.1.3.5
   dCMP + H2O → Deoxycytidine + Phosphate  (cytosol)
   Genes: panc:E2636_11675 or ble:BleG1_3371

2. Deoxycytidine aminohydrolase, EC 3.5.4.14, 3.5.4.5
   H2O + H+ + Deoxycytidine ⇌ NH3 + Deoxyuridine  (cytosol)
   Genes: blau:DQQ01_04440 or dau:Daud_2046 or ruk:A4V00_15130

3. deoxyuridine:orthophosphate 2-deoxy-D-ribosyltransferase, EC 2.4.2.1, 2.4.2.23, 2.4.2.3
   Phosphate + Deoxyuridine ⇌ Uracil + deoxyribose-1-phosphate  (cytosol)
   Genes: crs:FQB35_08625 or glo:Glov_2578 or lacy:A4V08_19220

4. UMP diphosphorylase, EC 2.4.2.9
   Uracil + PRPP → UMP + PPi + H+  (cytosol)
   Genes: tte:TTE1536 or fma:FMG_1081

5. Rxnqt-4150, EC 3.1.3.5
   H2O + UMP → Uridine + Phosphate  (cytosol)
   Genes: panc:E2636_11675 or ble:BleG1_3371

6. ITP:uridine 5'-phosphotransferase, EC 2.7.1.48
   ITP + Uridine ⇌ IDP + H+ + UMP  (cytosol)
   Genes: roc:HF520_11525

7. ITP:cytidine 5'-phosphotransferase, EC 2.7.1.48
   ITP + Cytidine ⇌ CMP + H+ + IDP  (cytosol)
   Genes: roc:HF520_11525

8. dUTP:uridine 5'-phosphotransferase, EC 2.7.1.48
   Uridine + dUTP ⇌ dUDP + H+ + UMP  (cytosol)
   Genes: roc:HF520_11525

9. dGTP:uridine 5'-phosphotransferase, EC 2.7.1.48
   dGTP + Uridine ⇌ dGDP + H+ + UMP  (cytosol)
   Genes: roc:HF520_11525

10. GTP:uridine 5'-phosphotransferase, EC 2.7.1.48
   GTP + Uridine ⇌ GDP + H+ + UMP  (cytosol)
   Genes: roc:HF520_11525

11. UTP:uridine 5'-phosphotransferase, EC 2.7.1.48
   UTP + Uridine ⇌ UDP + H+ + UMP  (cytosol)
   Genes: roc:HF520_11525

12. dCTP:uridine 5'-phosphotransferase, EC 2.7.1.48
   Uridine + dCTP ⇌ H+ + UMP + dCDP  (cytosol)
   Genes: roc:HF520_11525

13. dTTP:uridine 5'-phosphotransferase, EC 2.7.1.48
   Uridine + TTP ⇌ H+ + UMP + dTDP  (cytosol)
   Genes: roc:HF520_11525

14. ATP:uridine 5'-phosphotransferase, EC 2.7.1.48
   ATP + Uridine ⇌ ADP + H+ + UMP  (cytosol)
   Genes: roc:HF520_11525

15. dATP:uridine 5'-phosphotransferase, EC 2.7.1.48
   dATP + Uridine ⇌ H+ + UMP + dADP  (cytosol)
   Genes: roc:HF520_11525

16. Ump Kinase, EC 2.7.4.14, 2.7.4.22, 2.7.4.4
   ATP + H+ + UMP ⇌ ADP + UDP  (cytosol)
   Genes: pmic:NW74_04410 or dpm:FNV33_06200

17. dATP:cytidine 5'-phosphotransferase, EC 2.7.1.48
   dATP + Cytidine ⇌ dADP + CMP + H+  (cytosol)
   Genes: roc:HF520_11525

18. dTTP:cytidine 5'-phosphotransferase, EC 2.7.1.48
   TTP + Cytidine ⇌ dTDP + CMP + H+  (cytosol)
   Genes: roc:HF520_11525

19. Thymidylate Kinase, EC 2.7.4.12, 2.7.4.13, 2.7.4.9
   ATP + H+ + dTMP ⇌ ADP + dTDP  (cytosol)
   Genes: coh:EAV92_19645

20. dCTP:cytidine 5'-phosphotransferase, EC 2.7.1.48
   dCTP + Cytidine ⇌ dCDP + CMP + H+  (cytosol)
   Genes: roc:HF520_11525

21. 2'-Deoxycytidine diphosphate:oxidized-thioredoxin 2'-oxidoreductase, EC 1.17.4.1
   CDP + trdrd ⇌ H2O + dCDP + trdox  (cytosol)
   Genes: csci:HDCHBGLK_02478 or ele:Elen_2289

22. Cytidylate Kinase, EC 2.7.4.14, 2.7.4.25
   ATP + H+ + dCMP ⇌ ADP + dCDP  (cytosol)
   Genes: dpm:FNV33_06200

23. Thioredoxin Reductase (Nadph), EC 1.6.4.5, 1.8.1.9
   trdox + NADPH + H+ ⇌ trdrd + NADP  (cytosol)
   Genes: kyr:CVV65_01460 or mye:AB431_13555 or tnr:Thena_0898 or mauu:NCTC10437_03774 or csci:HDCHBGLK_02785

24. 2'-Deoxyuridine 5'-diphosphate:oxidized-thioredoxin, EC 1.17.4.1
   UDP + trdrd ⇌ H2O + dUDP + trdox  (cytosol)
   Genes: csci:HDCHBGLK_02478 or ele:Elen_2289

25. dUTP:cytidine 5'-phosphotransferase, EC 2.7.1.48
   dUTP + Cytidine ⇌ CMP + H+ + dUDP  (cytosol)
   Genes: roc:HF520_11525

26. ATP:dUMP phosphotransferase, EC 2.7.4.4, 2.7.4.9
   ATP + H+ + dUMP ⇌ ADP + dUDP  (cytosol)
   Genes: coh:EAV92_19645

27. dGTP:cytidine 5'-phosphotransferase, EC 2.7.1.48
   dGTP + Cytidine ⇌ CMP + H+ + dGDP  (cytosol)
   Genes: roc:HF520_11525

28. Cytidine Deaminase, EC 3.5.4.5
   H2O + H+ + Cytidine ⇌ NH3 + Uridine  (cytosol)
   Genes: blau:DQQ01_04440 or dau:Daud_2046 or ruk:A4V00_15130

29. Uridine:Phosphate Alpha-D-Ribosyltransferase, EC 2.4.2.2, 2.4.2.3
   Phosphate + Uridine ⇌ Uracil + Ribose 1-phosphate  (cytosol)
   Genes: crs:FQB35_08625 or glo:Glov_2578

30. Cytidine:orthophosphate alpha-D-ribosyltransferase, EC 2.4.2.2
   Cytosine + Ribose 1-phosphate → Phosphate + Cytidine  (cytosol)
   Genes: crs:FQB35_08625

31. UTP:cytidine 5'-phosphotransferase, EC 2.7.1.48
   UTP + Cytidine ⇌ UDP + CMP + H+  (cytosol)
   Genes: roc:HF520_11525

32. ATP:cytidine 5'-phosphotransferase, EC 2.7.1.-, 2.7.1.213, 2.7.1.48
   ATP + Cytidine ⇌ ADP + CMP + H+  (cytosol)
   Genes: roc:HF520_11525

33. GTP:cytidine 5'-phosphotransferase, EC 2.7.1.-, 2.7.1.48
   GTP + Cytidine ⇌ GDP + CMP + H+  (cytosol)
   Genes: roc:HF520_11525

34. Thymidine:Phosphate Deoxy-Alpha-D-Ribosyltransferase, EC 2.4.2.2, 2.4.2.4
   Phosphate + Thymidine ⇌ deoxyribose-1-phosphate + Thymine  (cytosol)
   Genes: crs:FQB35_08625

35. Cytidine-5'-Monophosphate Phosphohydrolase, EC 3.1.3.5, 3.1.3.91
   CMP + H2O → Cytidine + Phosphate  (cytosol)
   Genes: panc:E2636_11675 or ble:BleG1_3371

36. Dutp Pyrophosphatase, EC 3.6.1.19, 3.6.1.23
   dUTP + H2O → PPi + 2 H+ + dUMP  (cytosol)
   Genes: ttm:Tthe_2077 or ntr:B0W44_04475 or cct:CC1_25490

37. 5'-Nucleotidase (Dump), EC 3.1.3.5
   dUMP + H2O → Deoxyuridine + Phosphate  (cytosol)
   Genes: panc:E2636_11675 or ble:BleG1_3371

38. Dcmp Aminohydrolase, EC 3.5.4.12
   H2O + H+ + dCMP ⇌ NH3 + dUMP  (cytosol)
   Genes: fma:FMG_1571

39. 5,10-Methylenetetrahydrofolate:dUMP C-methyltransferase, EC 2.1.1.45
   5-10-Methylenetetrahydrofolate + dUMP → dTMP + Dihydrofolate  (cytosol)
   Genes: ova:OBV_13640

40. 5'-nucleotidase (dTMP), EC 3.1.3.35, 3.1.3.5
   dTMP + H2O → Thymidine + Phosphate  (cytosol)
   Genes: panc:E2636_11675 or ble:BleG1_3371

41. CARBPSYN-RXN, EC 6.3.5.5
   H2CO3 + H2O + 2 ATP + L-Glutamine → 2 ADP + Phosphate + L-Glutamate + 2 H+ + Carbamoylphosphate  (cytosol)
   Genes: haxi:HAALTHF_04080n

42. ASPCARBTRANS-RXN, EC 2.1.3.2
   L-Aspartate + Carbamoylphosphate → Phosphate + H+ + N-Carbamoyl-L-aspartate  (cytosol)
   Genes: cpro:CPRO_23630 or obj:EIO64_02765

43. Dihydroorotase, EC 3.5.2.3
   N-Carbamoyl-L-aspartate + H+ ⇌ S-Dihydroorotate + H2O  (cytosol)
   Genes: cpro:CPRO_23560

44. (S)-Dihydroorotate:Nad+ Oxidoreductase, EC 1.3.1.14, 1.3.3.2
   NAD + S-Dihydroorotate ⇌ NADH + H+ + Orotate  (cytosol)
   Genes: cpro:CPRO_23590

45. OPRT, EC 2.4.2.10
   Orotidylic acid + PPi + H+ ⇌ Orotate + PRPP  (cytosol)
   Genes: ahe:Arch_1020

46. ODCase, EC 4.1.1.23
   H+ + Orotidylic acid → CO2 + UMP  (cytosol)
   Genes: bcy:Bcer98_2532

47. P1,P4-Bis(5'-Uridyl)-Tetraphosphate Uridylohydrolase, EC 3.6.1.17
   UppppU + H2O → UTP + H+ + UMP  (cytosol)
   Genes: tth:TT_C1859

48. CTP synthase, EC 6.3.4.2
   H2O + ATP + L-Glutamine + UTP → ADP + Phosphate + L-Glutamate + CTP + 2 H+  (cytosol)
   Genes: ped:ING2D1G_0509 or hhm:BN341_18130

49. Utp:Ammonia Ligase (Adp-Forming), EC 6.3.4.2
   ATP + NH3 + UTP → ADP + Phosphate + CTP + 2 H+  (cytosol)
   Genes: ped:ING2D1G_0509 or hhm:BN341_18130

50. Cytidine-5'-Monophosphate Phosphoribohydrolase, EC 3.2.2.10
   H2O + CMP ⇌ Cytosine + alpha-D-Ribose 5-phosphate  (cytosol)
   Genes: hmar:HVMH_2005

51. 3-Hydroxypropionate:Nadp+ Oxidoreductase, EC 1.1.1.-, 1.1.1.298
   Hydracrylic acid + NADP ⇌ 3-Oxopropanoate + NADPH + H+  (cytosol)
   Genes: chyo:CHH_0916

52. Cytidylate Kinase, EC 2.7.4.14, 2.7.4.25
   ATP + CMP + H+ ⇌ ADP + CDP  (cytosol)
   Genes: dpm:FNV33_06200

Genes: tte:TTE1536, fma:FMG_1081, panc:E2636_11675, ble:BleG1_3371, ttm:Tthe_2077, ntr:B0W44_04475, cct:CC1_25490, cpro:CPRO_23560, roc:HF520_11525, fma:FMG_1571, ped:ING2D1G_0509, hhm:BN341_18130, kyr:CVV65_01460, mye:AB431_13555, tnr:Thena_0898, mauu:NCTC10437_03774, csci:HDCHBGLK_02785, haxi:HAALTHF_04080n, ahe:Arch_1020, blau:DQQ01_04440, dau:Daud_2046, ruk:A4V00_15130, pmic:NW74_04410, dpm:FNV33_06200, csci:HDCHBGLK_02478, ele:Elen_2289, bcy:Bcer98_2532, tth:TT_C1859, cpro:CPRO_23590, crs:FQB35_08625, glo:Glov_2578, lacy:A4V08_19220, hmar:HVMH_2005, cpro:CPRO_23630, obj:EIO64_02765, coh:EAV92_19645, chyo:CHH_0916, ova:OBV_13640

Subsystem: Pyrimidine metabolism